Path2Models BMID000000142590: Glycerophospholipid metabolism
Organism: Corynebacterium pseudotuberculosis 31
10 reactions and 9 genes.
The model assigns no subsystems; reactions are grouped by the KEGG pathway of their KEGG reaction, so a group may be only a fragment of its pathway. Arrows are two-way because the pipeline did not curate directions.

- H2O + sn-glycero-3-phosphoethanolamine zwitterion ⇌ H(+) + ethanolamine + sn-glycerol 3-phosphate(2-) in the intracellular. sn-Glycero-3-phosphoethanolamine glycerophosphohydrolase (EC 3.1.4.2, 3.1.4.46), encoded by Cp31_1958 or Cp31_1982.
- H(+) + NADH(2-) + glycerone phosphate ⇌ sn-glycerol 3-phosphate(2-) + NAD(+) in the intracellular. sn-Glycerol-3-phosphate:NAD+ 2-oxidoreductase (EC 1.1.1.261, 1.1.1.8, 1.1.1.94), encoded by Cp31_0924.
- H(+) + NADPH + glycerone phosphate ⇌ NADP(+) + sn-glycerol 3-phosphate(2-) in the intracellular. sn-Glycerol-3-phosphate:NADP+ 2-oxidoreductase (EC 1.1.1.261, 1.1.1.94), encoded by Cp31_0924.
- H(+) + sn-glycerol 3-phosphate(2-) + FAD ⇌ H(+) + FADH2 + glycerone phosphate in the intracellular. sn-Glycerol-3-phosphate:(acceptor) 2-oxidoreductase (EC 1.1.5.3, 1.1.99.5), encoded by Cp31_1859.
- H2O + L-alpha-glycerophosphocholine ⇌ H(+) + sn-glycerol 3-phosphate(2-) + choline in the intracellular. sn-Glycero-3-phosphocholine glycerophosphohydrolase (EC 3.1.4.2, 3.1.4.46), encoded by Cp31_1958 or Cp31_1982.
- H(+) + CMP + 3-(3-sn-phosphatidyl)-sn-glycerol 1-phosphate ⇌ a CDP-diacylglycerol + sn-glycerol 3-phosphate(2-) in the intracellular. CDP-diacylglycerol:sn-glycerol-3-phosphate 3-phosphatidyltransferase (EC 2.7.8.5), encoded by Cp31_1196 or Cp31_1273.
- H(+) + diphosphate(3-) + a CDP-diacylglycerol ⇌ H(+) + a 1,2-diacylglycerol-3-phosphate + CTP(3-) in the intracellular. CTP:phosphatidate cytidyltransferase (EC 2.7.7.41), encoded by Cp31_1324.
- a 1,2-diacylglycerol-3-phosphate + CoA ⇌ 1-acyl-sn-glycerol 3-phosphate + acyl-CoA in the intracellular. acyl-CoA:1-acyl-sn-glycerol-3-phosphate 2-O-acyltransferase (EC 2.3.1.51), encoded by Cp31_1435.
- H(+) + CMP + a cardiolipin ⇌ a CDP-diacylglycerol + sn-glycerol 3-phosphate(2-) in the intracellular. CDP-diacylglycerol:phosphatidylglycerol 3-phosphatidyltransferase (EC 2.7.8.-, 2.7.8.5), encoded by Cp31_1818.
- alditol + a cardiolipin ⇌ 2 sn-glycerol 3-phosphate(2-) in the intracellular. R07390 (EC 2.7.8.-), encoded by Cp31_1818.

Genes: Cp31_1435, Cp31_1958, Cp31_1982, Cp31_0924, Cp31_1859, Cp31_1324, Cp31_1196, Cp31_1273, Cp31_1818